Lactobacillus helveticus strain Lh 12 (Tjmoutinho/Lactobacillus): Glycerolipid metabolism
Organism: Lactobacillus helveticus
3 reactions and 5 genes.
The model file names no subsystems; reactions are grouped by the subsystem or pathway that their identifiers have in BiGG, VMH, KEGG or MetaCyc, so a group may be only a fragment of its pathway.

1. ATP:glycerol 3-phosphotransferase, EC 2.7.1.30
   ATP + Glycerol ⇌ ADP + H+ + Glycerol-3-phosphate  (cytosol)
   Genes: 1587__SBML_DOT!SBML_DOT__peg_._733 or 1587__SBML_DOT!SBML_DOT__peg_._734 or 1587__SBML_DOT!SBML_DOT__peg_._735

2. Glycerol:NAD+ oxidoreductase, EC 1.1.1.-, 1.1.1.1, 1.1.1.21
   NAD + Glycerol ⇌ NADH + H+ + D-Glyceraldehyde  (cytosol)
   Genes: 1587__SBML_DOT!SBML_DOT__peg_._880

3. ATP:glycerone phosphotransferase, EC 2.7.1.29
   ATP + Glycerone ⇌ ADP + H+ + Glycerone-phosphate  (cytosol)
   Genes: 1587__SBML_DOT!SBML_DOT__peg_._2515

Genes: 1587__SBML_DOT!SBML_DOT__peg_._733, 1587__SBML_DOT!SBML_DOT__peg_._734, 1587__SBML_DOT!SBML_DOT__peg_._735, 1587__SBML_DOT!SBML_DOT__peg_._880, 1587__SBML_DOT!SBML_DOT__peg_._2515